AGORA2 Clostridium perfringens F262: Sphingolipid metabolism
Organism: Clostridium perfringens F262
6 reactions and 15 genes.

1. N-Acetyl-D-galactosaminyl-(N-acetylneuraminyl)-D-galactosyl-D-glucosylceramide Hydrolase
   N-Acetyl-D-galactosaminyl-1,4-beta-N-acetylneuraminyl-2,3-alpha-D- galactosyl-1,4-beta-D-glucosylceramide + H2O <=> N-acetylneuraminate + GA2  (cytosol)
   Genes: HA1_RS13215

2. (N-Acetylneuraminyl)-D-galactosyl-D-glucosylceramide hydrolase
   beta-D-Galactosyl-1,4-beta-D-glucosylceramide + N-acetylneuraminate <=> alpha-N-acetylneuraminosyl-(2->3)-beta-D-galactosyl-(1->4)-beta-D-glucosylceramide(1-) + H2O  (cytosol)
   Genes: HA1_RS13215

3. beta-D-Galactosyl-1,4-beta-D-glucosylceramide galactohydrolase
   beta-D-Galactosyl-1,4-beta-D-glucosylceramide + H2O <=> D-Galactose + D-glucosyl-N-acylsphingosine  (cytosol)
   Genes: WP_050881112.1 or HA1_RS00835 or HA1_RS07565 or HA1_RS03835 or WP_003481330.1 or HA1_RS05950 or HA1_RS04120 or WP_003480502.1

4. beta-D-Galactosyl-1,4-beta-D-glucosylceramide galactohydrolase
   beta-D-Galactosyl-1,4-beta-D-glucosylceramide + H2O <=> beta D-Galactose + D-glucosyl-N-acylsphingosine  (cytosol)
   Genes: WP_003481330.1 or HA1_RS03835 or HA1_RS07565 or HA1_RS00835 or WP_050881112.1 or WP_003480502.1 or HA1_RS04120 or HA1_RS05950

5. Sphingomyelin Phosphodiesterase, EC 3.1.4.12
   H2O + sphingomyelin betaine => choline phosphate(1-) + N-acylsphingosine + H+  (cytosol)
   Genes: HA1_RS11175 or HA1_RS11170 or HA1_RS12215 or WP_003481966.1 or WP_003481967.1 or WP_003482127.1

6. Sialidase, Cytosol (Neu2)
   N-acetylneuraminosyl-D-galactosyl-N-acetyl-D-galactosaminyl-(N-acetylneuraminosyl)-D-galactosyl-D-glucosylceramide dianion + H2O => N-acetylneuraminate + ganglioside GM1  (cytosol)
   Genes: HA1_RS13215